A KEGG organism pathway
Organism: Bibersteinia trehalosi USDA-ARS-USMARC-190 (Prokaryotes > Bacteria > other Gammaproteobacteria > Bibersteinia)
Projected from a reference pathway through KEGG orthologs, so not all of it need apply to this organism.

## Genes
* F544_19740: Undecaprenyl-phosphate alpha-N-acetylglucosaminyltransferase [K02851; EC 2.7.8.33, 2.7.8.35]

This pathway is O-Antigen repeat unit biosynthesis - Bibersteinia trehalosi USDA-ARS-USMARC-190.
KEGG pathway btra00542
Class: Metabolism > Glycan biosynthesis and metabolism

O-antigen is a repetitive glycan polymer synthesized as the most variable part in the lipopolysaccharide (LPS) biosynthesis (map00541). Structural diversity of O-antigen repeat units results from genetic diversity as summarized here for completely sequenced Escherichia coli genomes, many of which are for pathogenic strains.
